Riboflavin metabolism in Lactobacillus crispatus
Subsystem of Lactobacillus crispatus strain UMNLC6 (Tjmoutinho/Lactobacillus), a genome-scale metabolic model of Lactobacillus crispatus. It holds 8 reactions and 5 genes.
The model file names no subsystems; reactions are grouped by the subsystem or pathway that their identifiers have in BiGG, VMH, KEGG or MetaCyc, so a group may be only a fragment of its pathway.

- D-Ribulose5-phosphate -> Formate + H+ + 3-4-dihydroxy-2-butanone4-phosphate in the cytosol. D-ribulose 5-phosphate formate-lyase (L-3,4-dihydroxybutan-2-one 4-phosphate-forming) (EC 4.1.99.12), encoded by 47770__SBML_DOTGSBML_DOT__peg_._1138 and 47770__SBML_DOTGSBML_DOT__peg_._1138.
- 4--1-D-Ribitylamino-5-aminouracil + 3-4-dihydroxy-2-butanone4-phosphate <-> 2 H2O + Phosphate + H+ + 6-7-Dimethyl-8--1-D-ribityllumazine in the cytosol. 5-amino-6-(D-ribitylamino)uracil butanedionetransferase (EC 2.5.1.78), encoded by 47770__SBML_DOTGSBML_DOT__peg_._1137.
- H+ + 2 6-7-Dimethyl-8--1-D-ribityllumazine -> Riboflavin + 4--1-D-Ribitylamino-5-aminouracil in the cytosol. 6,7-Dimethyl-8-(1-D-ribityl)lumazine:6,7-dimethyl-8-(1-D-ribityl)lumazine 2,3-butanediyltransferase (EC 2.5.1.9), encoded by 47770__SBML_DOTGSBML_DOT__peg_._1139.
- ATP + Riboflavin <-> ADP + FMN + H+ in the cytosol. ATP:riboflavin 5'-phosphotransferase (EC 2.7.1.26), encoded by 47770__SBML_DOTGSBML_DOT__peg_._407 and 47770__SBML_DOTGSBML_DOT__peg_._407.
- ATP + FMN -> PPi + FAD in the cytosol. ATP:FMN adenylyltransferase (EC 2.7.7.2), encoded by 47770__SBML_DOTGSBML_DOT__peg_._407 and 47770__SBML_DOTGSBML_DOT__peg_._407.
- 3 H2O + GTP -> PPi + Formate + 3 H+ + 2,5-Diamino-6-(5'-phosphoribosylamino)-4-pyrimidineone in the cytosol. GTP 7,8-8,9-dihydrolase (diphosphate-forming) (EC 3.5.4.25), encoded by 47770__SBML_DOTGSBML_DOT__peg_._1138.
- H2O + H+ + 2,5-Diamino-6-(5'-phosphoribosylamino)-4-pyrimidineone -> NH3 + 5-Amino-6--5-phosphoribosylaminouracil in the cytosol. 2,5-Diamino-6-hydroxy-4-(5-phosphoribosylamino)-pyrimidine 2-aminohydrolase (EC 3.5.4.26), encoded by 47770__SBML_DOTGSBML_DOT__peg_._1140 and 47770__SBML_DOTGSBML_DOT__peg_._1140.
- NADP + 5-Amino-6--5-phosphoribitylaminouracil <-> NADPH + H+ + 5-Amino-6--5-phosphoribosylaminouracil in the cytosol. 5-amino-6-(5-phosphoribitylamino)uracil:NADP+ 1'-oxidoreductase (EC 1.1.1.193), encoded by 47770__SBML_DOTGSBML_DOT__peg_._1140 or 47770__SBML_DOTGSBML_DOT__peg_._1140.

Genes: 47770__SBML_DOTGSBML_DOT__peg_._1138, 47770__SBML_DOTGSBML_DOT__peg_._407, 47770__SBML_DOTGSBML_DOT__peg_._1137, 47770__SBML_DOTGSBML_DOT__peg_._1139, 47770__SBML_DOTGSBML_DOT__peg_._1140